Lreu_3c6 (Lactobacillus_reuteri_MM41A_GEM): Nucleotide Metabolism
Organism: Limosilactobacillus reuteri
3 reactions and 5 genes.
The model file names no subsystems; reactions are grouped by the subsystem or pathway that their identifiers have in BiGG, VMH, KEGG or MetaCyc, so a group may be only a fragment of its pathway.

- AMP + Inorganic triphosphate <-> ADP + Diphosphate in the cytosol. Adenylate kinase (Inorganic triphosphate) (EC 2.7.4.3), encoded by LRLP16767_RS00500.
- ATP + Ammonium + UTP -> ADP + CTP + 2 H+ + Phosphate in the cytosol. CTP synthase  NH3 (EC 6.3.4.2), encoded by LRLP16767_RS02455 or LRLP16767_RS05255.
- (S)-Dihydroorotate + NAD+ -> H+ + NADH + Orotate in the cytosol. Dihydoorotic acid dehydrogenase NAD, encoded by LLMG_RS05610_missing and LRLP16767_RS03720. Closed in the default model.